Cardiolipin Biosynthesis CL(a-13:0/i-16:0/a-13:0/i-13:0)[rac] (SMP0439378)

Organism: Homo sapiens
Category: Metabolite Pathway / Metabolic

Summary:
Cardiolipin (CL) is an important component of the inner mitochondrial membrane where it constitutes about 20% of the total lipid composition. It is essential for the optimal function of numerous enzymes that are involved in mitochondrial energy metabolism (Wikipedia). Cardiolipin biosynthesis occurs mainly in the mitochondria, but there also exists an alternative synthesis route for CDP-diacylglycerol that takes place in the endoplasmic reticulum. This second route may supplement this pathway. All membrane-localized enzymes are coloured dark green in the image. First, dihydroxyacetone phosphate (or glycerone phosphate) from glycolysis is used by the cytosolic enzyme glycerol-3-phosphate dehydrogenase [NAD(+)] to synthesize sn-glycerol 3-phosphate. Second, the mitochondrial outer membrane enzyme glycerol-3-phosphate acyltransferase esterifies an acyl-group to the sn-1 position of sn-glycerol 3-phosphate to form 1-acyl-sn-glycerol 3-phosphate (lysophosphatidic acid or LPA). Third, the enzyme 1-acyl-sn-glycerol-3-phosphate acyltransferase converts LPA into phosphatidic acid (PA or 1,2-diacyl-sn-glycerol 3-phosphate) by esterifying an acyl-group to the sn-2 position of the glycerol backbone. PA is then transferred to the inner mitochondrial membrane to continue cardiolipin synthesis. Fourth, magnesium-dependent phosphatidate cytidylyltransferase catalyzes the conversion of PA into CDP-diacylglycerol. Fifth, CDP-diacylglycerol--glycerol-3-phosphate 3-phosphatidyltransferase synthesizes phosphatidylglycerophosphate (PGP). Sixth, phosphatidylglycerophosphatase and protein-tyrosine phosphatase dephosphorylates PGP to form phosphatidylglycerol (PG). Last, cardiolipin synthase catalyzes the synthesis of cardiolipin by transferring a phosphatidyl group from a second CDP-diacylglycerol to PG. It requires a divalent metal cation cofactor.

References:
PMID 16678169, PMID 21173190, PMID 22409430, PMID 16460752, PMID 24549054, PMID 7772607, PMID 14702039, PMID 17974005